Transport reactions in Homo sapiens (part 9 of 14)
Subsystem of ecModel (SysBioChalmers/EnzymeConstrained_humanModels), a genome-scale metabolic model of Homo sapiens. It holds 3361 reactions and 357 genes.

1931. (No1)
   bilirubin [extracellular] + Na+ [extracellular] + 0.00055006 prot_P00450 [extracellular] → bilirubin [cytosol] + Na+ [cytosol]
   Genes: CP

1932. (No1)
   bilirubin [cytosol] + Na+ [cytosol] + 0.00055006 prot_P00450 [extracellular] → bilirubin [endoplasmic reticulum] + Na+ [endoplasmic reticulum]
   Genes: CP

1933. (reversible) (No1)
   bilirubin [endoplasmic reticulum] + Na+ [endoplasmic reticulum] + 0.00055006 prot_P00450 [extracellular] → bilirubin [cytosol] + Na+ [cytosol]
   Genes: CP

1934. (arm)
   FAD → pmet_HMR_6512  (cytosol)
   Genes: MTREX or PHPT1 or MTMR1 or PLPP1 or TRNT1 or MTMR2 or SGPP1 or MTMR6 or PLPP2 or PLPP3

1935. (No1)
   pmet_HMR_6512 [cytosol] + 1.2513e-05 prot_P42285 [extracellular] → FAD [extracellular]
   Genes: MTREX

1936. (No2)
   1.5432e-05 prot_Q9NRX4 [extracellular] + pmet_HMR_6512 [cytosol] → FAD [extracellular]
   Genes: PHPT1

1937. (No3)
   2.8607e-07 prot_Q13613 [extracellular] + pmet_HMR_6512 [cytosol] → FAD [extracellular]
   Genes: MTMR1

1938. (No4)
   7.8468e-07 prot_O14494 [extracellular] + pmet_HMR_6512 [cytosol] → FAD [extracellular]
   Genes: PLPP1

1939. (No5)
   pmet_HMR_6512 [cytosol] + 0.0030864 prot_Q96Q11 [extracellular] → FAD [extracellular]
   Genes: TRNT1

1940. (No6)
   2.8607e-07 prot_Q13614 [extracellular] + pmet_HMR_6512 [cytosol] → FAD [extracellular]
   Genes: MTMR2

1941. (No7)
   2.8607e-07 prot_Q9BX95 [extracellular] + pmet_HMR_6512 [cytosol] → FAD [extracellular]
   Genes: SGPP1

1942. (No8)
   2.8607e-07 prot_Q9Y217 [extracellular] + pmet_HMR_6512 [cytosol] → FAD [extracellular]
   Genes: MTMR6

1943. (No9)
   7.8468e-07 prot_O43688 [extracellular] + pmet_HMR_6512 [cytosol] → FAD [extracellular]
   Genes: PLPP2

1944. (No10)
   7.8468e-07 prot_O14495 [extracellular] + pmet_HMR_6512 [cytosol] → FAD [extracellular]
   Genes: PLPP3

1945. (arm)
   GDP [cytosol] + GTP [mitochondria] → pmet_HMR_4843 [cytosol]
   Genes: ALDH3A1 or ALDH1A3

1946. (No1)
   5.2411e-06 prot_P30838 [extracellular] + pmet_HMR_4843 [cytosol] → GDP [mitochondria] + GTP [cytosol]
   Genes: ALDH3A1

1947. (No2)
   5.2411e-06 prot_P47895 [extracellular] + pmet_HMR_4843 [cytosol] → GDP [mitochondria] + GTP [cytosol]
   Genes: ALDH1A3

1948. (No1)
   L-3-amino-isobutanoate [mitochondria] + 9.5238e-06 prot_P80404 [extracellular] → L-3-amino-isobutanoate [cytosol]
   Genes: ABAT

1949. (No1)
   cob(II)alamin [cytosol] + 1.1574e-06 prot_Q8IVH4 [extracellular] → cob(II)alamin [mitochondria]
   Genes: ENSG00000151611

1950. (arm)
   ADP [cytosol] + ATP [peroxisome] → pmet_HMR_4908 [cytosol]
   Genes: NME1-NME2 or NME3 or NME4 or NME5 or NME7 or AK9 or NME6 or NME1 or NME2

1951. (No1)
   1.0522e-06 prot_Q13232 [extracellular] + pmet_HMR_4908 [cytosol] → ADP [peroxisome] + ATP [cytosol]
   Genes: NME3

1952. (No2)
   1.0522e-06 prot_O00746 [extracellular] + pmet_HMR_4908 [cytosol] → ADP [peroxisome] + ATP [cytosol]
   Genes: NME4

1953. (No3)
   1.0522e-06 prot_P56597 [extracellular] + pmet_HMR_4908 [cytosol] → ADP [peroxisome] + ATP [cytosol]
   Genes: NME5

1954. (No4)
   1.0522e-06 prot_Q9Y5B8 [extracellular] + pmet_HMR_4908 [cytosol] → ADP [peroxisome] + ATP [cytosol]
   Genes: NME7

1955. (No5)
   1.0522e-06 prot_Q5TCS8 [extracellular] + pmet_HMR_4908 [cytosol] → ADP [peroxisome] + ATP [cytosol]
   Genes: AK9

1956. (No6)
   1.0522e-06 prot_O75414 [extracellular] + pmet_HMR_4908 [cytosol] → ADP [peroxisome] + ATP [cytosol]
   Genes: NME6

1957. (No7)
   1.0522e-06 prot_P15531 [extracellular] + pmet_HMR_4908 [cytosol] → ADP [peroxisome] + ATP [cytosol]
   Genes: NME1

1958. (No8)
   1.0522e-06 prot_P22392 [extracellular] + pmet_HMR_4908 [cytosol] → ADP [peroxisome] + ATP [cytosol]
   Genes: NME2

1959. (arm)
   ADP [lysosome] + ATP [cytosol] → pmet_HMR_4907 [lysosome]
   Genes: NME1-NME2 or NME3 or NME4 or NME5 or NME7 or AK9 or NME6 or NME1 or NME2

1960. (No1)
   1.0522e-06 prot_Q13232 [extracellular] + pmet_HMR_4907 [lysosome] → ADP [cytosol] + ATP [lysosome]
   Genes: NME3

1961. (No2)
   1.0522e-06 prot_O00746 [extracellular] + pmet_HMR_4907 [lysosome] → ADP [cytosol] + ATP [lysosome]
   Genes: NME4

1962. (No3)
   1.0522e-06 prot_P56597 [extracellular] + pmet_HMR_4907 [lysosome] → ADP [cytosol] + ATP [lysosome]
   Genes: NME5

1963. (No4)
   1.0522e-06 prot_Q9Y5B8 [extracellular] + pmet_HMR_4907 [lysosome] → ADP [cytosol] + ATP [lysosome]
   Genes: NME7

1964. (No5)
   1.0522e-06 prot_Q5TCS8 [extracellular] + pmet_HMR_4907 [lysosome] → ADP [cytosol] + ATP [lysosome]
   Genes: AK9

1965. (No6)
   1.0522e-06 prot_O75414 [extracellular] + pmet_HMR_4907 [lysosome] → ADP [cytosol] + ATP [lysosome]
   Genes: NME6

1966. (No7)
   1.0522e-06 prot_P15531 [extracellular] + pmet_HMR_4907 [lysosome] → ADP [cytosol] + ATP [lysosome]
   Genes: NME1

1967. (No8)
   1.0522e-06 prot_P22392 [extracellular] + pmet_HMR_4907 [lysosome] → ADP [cytosol] + ATP [lysosome]
   Genes: NME2

1968. (arm)
   ADP [endoplasmic reticulum] + ATP [cytosol] → pmet_HMR_4906 [endoplasmic reticulum]
   Genes: NME1-NME2 or NME3 or NME4 or NME5 or NME7 or AK9 or NME6 or NME1 or NME2

1969. (No1)
   1.0522e-06 prot_Q13232 [extracellular] + pmet_HMR_4906 [endoplasmic reticulum] → ADP [cytosol] + ATP [endoplasmic reticulum]
   Genes: NME3

1970. (No2)
   1.0522e-06 prot_O00746 [extracellular] + pmet_HMR_4906 [endoplasmic reticulum] → ADP [cytosol] + ATP [endoplasmic reticulum]
   Genes: NME4

1971. (No3)
   1.0522e-06 prot_P56597 [extracellular] + pmet_HMR_4906 [endoplasmic reticulum] → ADP [cytosol] + ATP [endoplasmic reticulum]
   Genes: NME5

1972. (No4)
   1.0522e-06 prot_Q9Y5B8 [extracellular] + pmet_HMR_4906 [endoplasmic reticulum] → ADP [cytosol] + ATP [endoplasmic reticulum]
   Genes: NME7

1973. (No5)
   1.0522e-06 prot_Q5TCS8 [extracellular] + pmet_HMR_4906 [endoplasmic reticulum] → ADP [cytosol] + ATP [endoplasmic reticulum]
   Genes: AK9

1974. (No6)
   1.0522e-06 prot_O75414 [extracellular] + pmet_HMR_4906 [endoplasmic reticulum] → ADP [cytosol] + ATP [endoplasmic reticulum]
   Genes: NME6

1975. (No7)
   1.0522e-06 prot_P15531 [extracellular] + pmet_HMR_4906 [endoplasmic reticulum] → ADP [cytosol] + ATP [endoplasmic reticulum]
   Genes: NME1

1976. (No8)
   1.0522e-06 prot_P22392 [extracellular] + pmet_HMR_4906 [endoplasmic reticulum] → ADP [cytosol] + ATP [endoplasmic reticulum]
   Genes: NME2

1977. V-Type ATPase, H+ Transporting, Lysosomal (arm)
   ATP + H2O → pmet_ATPasel  (cytosol)
   Genes: ((ATP6V0A1 and ATP6V0E1 and ATP6V0B and ATP6V0D1 and ATP6V0C) or (TCIRG1 and ATP6V0E1 and ATP6V0B and ATP6V0D1 and ATP6V0C) or (ATP6V0E1 and ATP6V0B and ATP6V0D1 and ATP6V0A2 and ATP6V0C)) and ((ATP6V1H and ATP6V1D and ATP6V1A and ATP6V1B1 and ATP6V1F and ATP6V1G1 and ATP6V1C1 and ATP6V1E2) or (ATP6V1H and ATP6V1D and ATP6V1A and ATP6V1F and ATP6V1G1 and ATP6V1C2 and ATP6V1B2 and ATP6V1E2) or (ATP6V1H and ATP6V1D and ATP6V1A and ATP6V1F and ATP6V1E1 and ATP6V1G1 and ATP6V1B2 and ATP6V1C1) or (ATP6V1H and ATP6V1D and ATP6V1A and ATP6V1B1 and ATP6V1F and ATP6V1E1 and ATP6V1G1 and ATP6V1C1) or (ATP6V1H and ATP6V1D and ATP6V1A and ATP6V1B1 and ATP6V1F and ATP6V1G1 and ATP6V1C2 and ATP6V1E2) or (ATP6V1H and ATP6V1D and ATP6V1A and ATP6V1B1 and ATP6V1F and ATP6V1E1 and ATP6V1G1 and ATP6V1C2) or (ATP6V1H and ATP6V1D and ATP6V1A and ATP6V1F and ATP6V1E1 and ATP6V1G1 and ATP6V1C2 and ATP6V1B2) or (ATP6V1H and ATP6V1D and ATP6V1A and ATP6V1F and ATP6V1G1 and ATP6V1B2 and ATP6V1C1 and ATP6V1E2))

1978. V-Type ATPase, H+ Transporting, Lysosomal (No1)
   pmet_ATPasel [cytosol] + 7.1225e-07 prot_O15342 [extracellular] + 7.1225e-07 prot_P27449 [extracellular] + 7.1225e-07 prot_P61421 [extracellular] + 7.1225e-07 prot_Q93050 [extracellular] + 7.1225e-07 prot_Q99437 [extracellular] → ADP [cytosol] + H+ [lysosome] + Pi [cytosol]
   Genes: ATP6V0A1 and ATP6V0E1 and ATP6V0B and ATP6V0D1 and ATP6V0C

1979. V-Type ATPase, H+ Transporting, Lysosomal (No2)
   pmet_ATPasel [cytosol] + 7.1225e-07 prot_O15342 [extracellular] + 7.1225e-07 prot_P27449 [extracellular] + 7.1225e-07 prot_P61421 [extracellular] + 7.1225e-07 prot_Q99437 [extracellular] + 7.1225e-07 prot_Q13488 [extracellular] → ADP [cytosol] + H+ [lysosome] + Pi [cytosol]
   Genes: TCIRG1 and ATP6V0E1 and ATP6V0B and ATP6V0D1 and ATP6V0C

1980. V-Type ATPase, H+ Transporting, Lysosomal (No3)
   pmet_ATPasel [cytosol] + 7.1225e-07 prot_O15342 [extracellular] + 7.1225e-07 prot_P27449 [extracellular] + 7.1225e-07 prot_P61421 [extracellular] + 7.1225e-07 prot_Q99437 [extracellular] + 7.1225e-07 prot_O75348 [extracellular] + 7.1225e-07 prot_P15313 [extracellular] + 7.1225e-07 prot_P21283 [extracellular] + 7.1225e-07 prot_P38606 [extracellular] + 7.1225e-07 prot_Q16864 [extracellular] + 7.1225e-07 prot_Q96A05 [extracellular] + 7.1225e-07 prot_Q9UI12 [extracellular] + 7.1225e-07 prot_Q9Y487 [extracellular] + 7.1225e-07 prot_Q9Y5K8 [extracellular] → ADP [cytosol] + H+ [lysosome] + Pi [cytosol]
   Genes: ATP6V0E1 and ATP6V0B and ATP6V0D1 and ATP6V0A2 and ATP6V0C and ATP6V1H and ATP6V1D and ATP6V1A and ATP6V1B1 and ATP6V1F and ATP6V1G1 and ATP6V1C1 and ATP6V1E2

1981. V-Type ATPase, H+ Transporting, Lysosomal (No4)
   pmet_ATPasel [cytosol] + 7.1225e-07 prot_O75348 [extracellular] + 7.1225e-07 prot_P38606 [extracellular] + 7.1225e-07 prot_Q16864 [extracellular] + 7.1225e-07 prot_Q96A05 [extracellular] + 7.1225e-07 prot_Q9UI12 [extracellular] + 7.1225e-07 prot_Q9Y5K8 [extracellular] + 7.1225e-07 prot_P21281 [extracellular] + 7.1225e-07 prot_Q8NEY4 [extracellular] → ADP [cytosol] + H+ [lysosome] + Pi [cytosol]
   Genes: ATP6V1H and ATP6V1D and ATP6V1A and ATP6V1F and ATP6V1G1 and ATP6V1C2 and ATP6V1B2 and ATP6V1E2

1982. V-Type ATPase, H+ Transporting, Lysosomal (No5)
   pmet_ATPasel [cytosol] + 7.1225e-07 prot_O75348 [extracellular] + 7.1225e-07 prot_P21283 [extracellular] + 7.1225e-07 prot_P38606 [extracellular] + 7.1225e-07 prot_Q16864 [extracellular] + 7.1225e-07 prot_Q9UI12 [extracellular] + 7.1225e-07 prot_Q9Y5K8 [extracellular] + 7.1225e-07 prot_P21281 [extracellular] + 7.1225e-07 prot_P36543 [extracellular] → ADP [cytosol] + H+ [lysosome] + Pi [cytosol]
   Genes: ATP6V1H and ATP6V1D and ATP6V1A and ATP6V1F and ATP6V1E1 and ATP6V1G1 and ATP6V1B2 and ATP6V1C1

1983. V-Type ATPase, H+ Transporting, Lysosomal (No6)
   pmet_ATPasel [cytosol] + 7.1225e-07 prot_O75348 [extracellular] + 7.1225e-07 prot_P15313 [extracellular] + 7.1225e-07 prot_P21283 [extracellular] + 7.1225e-07 prot_P38606 [extracellular] + 7.1225e-07 prot_Q16864 [extracellular] + 7.1225e-07 prot_Q9UI12 [extracellular] + 7.1225e-07 prot_Q9Y5K8 [extracellular] + 7.1225e-07 prot_P36543 [extracellular] → ADP [cytosol] + H+ [lysosome] + Pi [cytosol]
   Genes: ATP6V1H and ATP6V1D and ATP6V1A and ATP6V1B1 and ATP6V1F and ATP6V1E1 and ATP6V1G1 and ATP6V1C1

1984. V-Type ATPase, H+ Transporting, Lysosomal (No7)
   pmet_ATPasel [cytosol] + 7.1225e-07 prot_O75348 [extracellular] + 7.1225e-07 prot_P15313 [extracellular] + 7.1225e-07 prot_P38606 [extracellular] + 7.1225e-07 prot_Q16864 [extracellular] + 7.1225e-07 prot_Q96A05 [extracellular] + 7.1225e-07 prot_Q9UI12 [extracellular] + 7.1225e-07 prot_Q9Y5K8 [extracellular] + 7.1225e-07 prot_Q8NEY4 [extracellular] → ADP [cytosol] + H+ [lysosome] + Pi [cytosol]
   Genes: ATP6V1H and ATP6V1D and ATP6V1A and ATP6V1B1 and ATP6V1F and ATP6V1G1 and ATP6V1C2 and ATP6V1E2

1985. V-Type ATPase, H+ Transporting, Lysosomal (No8)
   pmet_ATPasel [cytosol] + 7.1225e-07 prot_O75348 [extracellular] + 7.1225e-07 prot_P15313 [extracellular] + 7.1225e-07 prot_P38606 [extracellular] + 7.1225e-07 prot_Q16864 [extracellular] + 7.1225e-07 prot_Q9UI12 [extracellular] + 7.1225e-07 prot_Q9Y5K8 [extracellular] + 7.1225e-07 prot_Q8NEY4 [extracellular] + 7.1225e-07 prot_P36543 [extracellular] → ADP [cytosol] + H+ [lysosome] + Pi [cytosol]
   Genes: ATP6V1H and ATP6V1D and ATP6V1A and ATP6V1B1 and ATP6V1F and ATP6V1E1 and ATP6V1G1 and ATP6V1C2

1986. V-Type ATPase, H+ Transporting, Lysosomal (No9)
   pmet_ATPasel [cytosol] + 7.1225e-07 prot_O75348 [extracellular] + 7.1225e-07 prot_P38606 [extracellular] + 7.1225e-07 prot_Q16864 [extracellular] + 7.1225e-07 prot_Q9UI12 [extracellular] + 7.1225e-07 prot_Q9Y5K8 [extracellular] + 7.1225e-07 prot_P21281 [extracellular] + 7.1225e-07 prot_Q8NEY4 [extracellular] + 7.1225e-07 prot_P36543 [extracellular] → ADP [cytosol] + H+ [lysosome] + Pi [cytosol]
   Genes: ATP6V1H and ATP6V1D and ATP6V1A and ATP6V1F and ATP6V1E1 and ATP6V1G1 and ATP6V1C2 and ATP6V1B2

1987. V-Type ATPase, H+ Transporting, Lysosomal (No10)
   pmet_ATPasel [cytosol] + 7.1225e-07 prot_O75348 [extracellular] + 7.1225e-07 prot_P21283 [extracellular] + 7.1225e-07 prot_P38606 [extracellular] + 7.1225e-07 prot_Q16864 [extracellular] + 7.1225e-07 prot_Q96A05 [extracellular] + 7.1225e-07 prot_Q9UI12 [extracellular] + 7.1225e-07 prot_Q9Y5K8 [extracellular] + 7.1225e-07 prot_P21281 [extracellular] → ADP [cytosol] + H+ [lysosome] + Pi [cytosol]
   Genes: ATP6V1H and ATP6V1D and ATP6V1A and ATP6V1F and ATP6V1G1 and ATP6V1B2 and ATP6V1C1 and ATP6V1E2

1988. Na+/K+ Exchanging ATPase (arm)
   ATP [cytosol] + H2O [cytosol] + K+ [extracellular] + Na+ [cytosol] → pmet_NaKt [cytosol]
   Genes: (ATP1B1 and ATP1A1) or (ATP1B3 and ATP1A1)

1989. Na+/K+ Exchanging ATPase (No1)
   pmet_NaKt [cytosol] + 9.2593e-05 prot_P05023 [extracellular] + 9.2593e-05 prot_P05026 [extracellular] → ADP [cytosol] + H+ [cytosol] + K+ [cytosol] + Na+ [extracellular] + Pi [cytosol]
   Genes: ATP1B1 and ATP1A1

1990. Na+/K+ Exchanging ATPase (No2)
   pmet_NaKt [cytosol] + 9.2593e-05 prot_P05023 [extracellular] + 9.2593e-05 prot_P54709 [extracellular] → ADP [cytosol] + H+ [cytosol] + K+ [cytosol] + Na+ [extracellular] + Pi [cytosol]
   Genes: ATP1B3 and ATP1A1

1991. Phosphatidylserine Flippase (No1)
   ATP [cytosol] + H2O [cytosol] + PS-LD pool [cytosol] + 2.1786e-06 prot_Q9Y2Q0 [extracellular] → ADP [cytosol] + H+ [cytosol] + Pi [cytosol] + PS-LD pool [mitochondria]
   Genes: ATP8A1

1992. Acid Phosphatase (FMN), Extracellular (No1)
   H2O + FMN + 1.0767e-06 prot_P24666 → Pi + riboflavin  (extracellular)
   Genes: ACP1

1993. Riboflavin Transport (ATP Dependent)
   ATP [cytosol] + H2O [cytosol] + riboflavin [extracellular] → ADP [cytosol] + H+ [cytosol] + Pi [cytosol] + riboflavin [cytosol]
   Genes: SLC52A3

1994. Secretion of Riboflavin
   ATP [cytosol] + H2O [cytosol] + riboflavin [cytosol] → ADP [cytosol] + H+ [cytosol] + Pi [cytosol] + riboflavin [extracellular]
   Genes: SLC52A2

1995. Uptake of Rtotal2  (No1)
   ATP [cytosol] + CoA [cytosol] + R Total 2 Position [extracellular] + 4.6296e-05 prot_Q6P1M0 [extracellular] → AMP [cytosol] + PPi [cytosol] + R Total 2 Coenzyme A [cytosol]
   Genes: SLC27A4

1996. Uptake of Rtotal3  (No1)
   ATP [cytosol] + CoA [cytosol] + R Total 3 Position [extracellular] + 4.6296e-05 prot_Q6P1M0 [extracellular] → AMP [cytosol] + PPi [cytosol] + R Total 3 Coenzyme A [cytosol]
   Genes: SLC27A4

1997. Uptake of Rtotal  (No1)
   ATP [cytosol] + CoA [cytosol] + R Total [extracellular] + 4.6296e-05 prot_Q6P1M0 [extracellular] → AMP [cytosol] + PPi [cytosol] + R Total Coenzyme A [cytosol]
   Genes: SLC27A4

1998. 1-Alkyl 2-Acylglycerol 3-Phosphocholine Transport (arm)
   1-alkyl-2-lysoglycerol-3-phosphocholine + ATP + H2O → pmet_AK2LGCHOLABCt  (cytosol)
   Genes: ATP8B1 or ATP8B2 or ABCA1

1999. 1-Alkyl 2-Acylglycerol 3-Phosphocholine Transport (No1)
   pmet_AK2LGCHOLABCt [cytosol] + 2.1786e-06 prot_O43520 [extracellular] → 1-alkyl-2-lysoglycerol-3-phosphocholine [extracellular] + ADP [cytosol] + H+ [cytosol] + Pi [cytosol]
   Genes: ATP8B1

2000. 1-Alkyl 2-Acylglycerol 3-Phosphocholine Transport (No2)
   pmet_AK2LGCHOLABCt [cytosol] + 2.1786e-06 prot_P98198 [extracellular] → 1-alkyl-2-lysoglycerol-3-phosphocholine [extracellular] + ADP [cytosol] + H+ [cytosol] + Pi [cytosol]
   Genes: ATP8B2

2001. 1-Alkyl 2-Acylglycerol 3-Phosphocholine Transport (No3)
   2.1786e-06 prot_O95477 [extracellular] + pmet_AK2LGCHOLABCt [cytosol] → 1-alkyl-2-lysoglycerol-3-phosphocholine [extracellular] + ADP [cytosol] + H+ [cytosol] + Pi [cytosol]
   Genes: ABCA1

2002. Transport of 15-Hydroxy- (8Z, 11Z, 13E)-Eicosatrienoate, Active (arm)
   ATP [cytosol] + H2O [cytosol] + 15(S)-HETrE [extracellular] → pmet_CE2537ABCt [cytosol]
   Genes: SLC27A1 or SLC27A2 or SLC27A3 or SLC27A4

2003. Transport of 15-Hydroxy- (8Z, 11Z, 13E)-Eicosatrienoate, Active (No1)
   4.6296e-05 prot_Q6PCB7 [extracellular] + pmet_CE2537ABCt [cytosol] → 15(S)-HETrE [cytosol] + ADP [cytosol] + H+ [cytosol] + Pi [cytosol]
   Genes: SLC27A1

2004. Transport of 15-Hydroxy- (8Z, 11Z, 13E)-Eicosatrienoate, Active (No2)
   0.0095785 prot_O14975 [extracellular] + pmet_CE2537ABCt [cytosol] → 15(S)-HETrE [cytosol] + ADP [cytosol] + H+ [cytosol] + Pi [cytosol]
   Genes: SLC27A2

2005. Transport of 15-Hydroxy- (8Z, 11Z, 13E)-Eicosatrienoate, Active (No3)
   4.6296e-05 prot_Q5K4L6 [extracellular] + pmet_CE2537ABCt [cytosol] → 15(S)-HETrE [cytosol] + ADP [cytosol] + H+ [cytosol] + Pi [cytosol]
   Genes: SLC27A3

2006. Transport of 15-Hydroxy- (8Z, 11Z, 13E)-Eicosatrienoate, Active (No4)
   4.6296e-05 prot_Q6P1M0 [extracellular] + pmet_CE2537ABCt [cytosol] → 15(S)-HETrE [cytosol] + ADP [cytosol] + H+ [cytosol] + Pi [cytosol]
   Genes: SLC27A4

2007. Transport of 1-Alkyl 2-Acteylglycerol 3-Phosphocholine  (arm)
   2-acetyl-1-alkyl-sn-glycero-3-phosphocholine + ATP + H2O → pmet_PAFABCt  (cytosol)
   Genes: ATP8B1 or ATP8B2 or ABCA1

2008. Transport of 1-Alkyl 2-Acteylglycerol 3-Phosphocholine  (No1)
   2.1786e-06 prot_O43520 [extracellular] + pmet_PAFABCt [cytosol] → 2-acetyl-1-alkyl-sn-glycero-3-phosphocholine [extracellular] + ADP [cytosol] + H+ [cytosol] + Pi [cytosol]
   Genes: ATP8B1

2009. Transport of 1-Alkyl 2-Acteylglycerol 3-Phosphocholine  (No2)
   2.1786e-06 prot_P98198 [extracellular] + pmet_PAFABCt [cytosol] → 2-acetyl-1-alkyl-sn-glycero-3-phosphocholine [extracellular] + ADP [cytosol] + H+ [cytosol] + Pi [cytosol]
   Genes: ATP8B2

2010. Transport of 1-Alkyl 2-Acteylglycerol 3-Phosphocholine  (No3)
   2.1786e-06 prot_O95477 [extracellular] + pmet_PAFABCt [cytosol] → 2-acetyl-1-alkyl-sn-glycero-3-phosphocholine [extracellular] + ADP [cytosol] + H+ [cytosol] + Pi [cytosol]
   Genes: ABCA1

2011. (reversible) (arm)
   FAD → pmet_HMR_6512_REV  (extracellular)
   Genes: MTREX or PHPT1 or MTMR1 or PLPP1 or TRNT1 or MTMR2 or SGPP1 or MTMR6 or PLPP2 or PLPP3

2012. (reversible) (No1)
   1.2513e-05 prot_P42285 [extracellular] + pmet_HMR_6512_REV [extracellular] → FAD [cytosol]
   Genes: MTREX

2013. (reversible) (No2)
   1.5432e-05 prot_Q9NRX4 [extracellular] + pmet_HMR_6512_REV [extracellular] → FAD [cytosol]
   Genes: PHPT1

2014. (reversible) (No3)
   2.8607e-07 prot_Q13613 [extracellular] + pmet_HMR_6512_REV [extracellular] → FAD [cytosol]
   Genes: MTMR1

2015. (reversible) (No4)
   7.8468e-07 prot_O14494 [extracellular] + pmet_HMR_6512_REV [extracellular] → FAD [cytosol]
   Genes: PLPP1

2016. (reversible) (No5)
   0.0030864 prot_Q96Q11 [extracellular] + pmet_HMR_6512_REV [extracellular] → FAD [cytosol]
   Genes: TRNT1

2017. (reversible) (No6)
   2.8607e-07 prot_Q13614 [extracellular] + pmet_HMR_6512_REV [extracellular] → FAD [cytosol]
   Genes: MTMR2

2018. (reversible) (No7)
   2.8607e-07 prot_Q9BX95 [extracellular] + pmet_HMR_6512_REV [extracellular] → FAD [cytosol]
   Genes: SGPP1

2019. (reversible) (No8)
   2.8607e-07 prot_Q9Y217 [extracellular] + pmet_HMR_6512_REV [extracellular] → FAD [cytosol]
   Genes: MTMR6

2020. (reversible) (No9)
   7.8468e-07 prot_O43688 [extracellular] + pmet_HMR_6512_REV [extracellular] → FAD [cytosol]
   Genes: PLPP2

2021. (reversible) (No10)
   7.8468e-07 prot_O14495 [extracellular] + pmet_HMR_6512_REV [extracellular] → FAD [cytosol]
   Genes: PLPP3

2022. (reversible) (arm)
   GDP [mitochondria] + GTP [cytosol] → pmet_HMR_4843_REV [mitochondria]
   Genes: ALDH3A1 or ALDH1A3

2023. (reversible) (No1)
   5.2411e-06 prot_P30838 [extracellular] + pmet_HMR_4843_REV [mitochondria] → GDP [cytosol] + GTP [mitochondria]
   Genes: ALDH3A1

2024. (reversible) (No2)
   5.2411e-06 prot_P47895 [extracellular] + pmet_HMR_4843_REV [mitochondria] → GDP [cytosol] + GTP [mitochondria]
   Genes: ALDH1A3

2025. (reversible) (arm)
   ADP [peroxisome] + ATP [cytosol] → pmet_HMR_4908_REV [peroxisome]
   Genes: NME1-NME2 or NME3 or NME4 or NME5 or NME7 or AK9 or NME6 or NME1 or NME2

2026. (reversible) (No1)
   1.0522e-06 prot_Q13232 [extracellular] + pmet_HMR_4908_REV [peroxisome] → ADP [cytosol] + ATP [peroxisome]
   Genes: NME3

2027. (reversible) (No2)
   1.0522e-06 prot_O00746 [extracellular] + pmet_HMR_4908_REV [peroxisome] → ADP [cytosol] + ATP [peroxisome]
   Genes: NME4

2028. (reversible) (No3)
   1.0522e-06 prot_P56597 [extracellular] + pmet_HMR_4908_REV [peroxisome] → ADP [cytosol] + ATP [peroxisome]
   Genes: NME5

2029. (reversible) (No4)
   1.0522e-06 prot_Q9Y5B8 [extracellular] + pmet_HMR_4908_REV [peroxisome] → ADP [cytosol] + ATP [peroxisome]
   Genes: NME7

2030. (reversible) (No5)
   1.0522e-06 prot_Q5TCS8 [extracellular] + pmet_HMR_4908_REV [peroxisome] → ADP [cytosol] + ATP [peroxisome]
   Genes: AK9

2031. (reversible) (No6)
   1.0522e-06 prot_O75414 [extracellular] + pmet_HMR_4908_REV [peroxisome] → ADP [cytosol] + ATP [peroxisome]
   Genes: NME6

2032. (reversible) (No7)
   1.0522e-06 prot_P15531 [extracellular] + pmet_HMR_4908_REV [peroxisome] → ADP [cytosol] + ATP [peroxisome]
   Genes: NME1

2033. (reversible) (No8)
   1.0522e-06 prot_P22392 [extracellular] + pmet_HMR_4908_REV [peroxisome] → ADP [cytosol] + ATP [peroxisome]
   Genes: NME2

2034. HMR_2412
   (4Z,7Z,10Z,13Z,16Z)-docosapentaenoyl-CoA [cytosol] → (4Z,7Z,10Z,13Z,16Z)-docosapentaenoyl-CoA [peroxisome]

2035. (reversible)
   (4Z,7Z,10Z,13Z,16Z)-docosapentaenoyl-CoA [peroxisome] → (4Z,7Z,10Z,13Z,16Z)-docosapentaenoyl-CoA [cytosol]

2036. HMR_1593
   7alpha,12alpha-dihydroxycholest-4-en-3-one [cytosol] → 7alpha,12alpha-dihydroxycholest-4-en-3-one [endoplasmic reticulum]

2037. (reversible)
   7alpha,12alpha-dihydroxycholest-4-en-3-one [endoplasmic reticulum] → 7alpha,12alpha-dihydroxycholest-4-en-3-one [cytosol]

2038. Transport of 7Alpha, 12Alpha-Dihydroxycholest-4-En-3-One, Active Transport
   7alpha,12alpha-dihydroxycholest-4-en-3-one [cytosol] + ATP [cytosol] + H2O [cytosol] → ADP [cytosol] + H+ [cytosol] + Pi [cytosol] + 7alpha,12alpha-dihydroxycholest-4-en-3-one [extracellular]
   Genes: ABCC3

2039. HMR_1622
   3alpha,7alpha,12alpha-trihydroxy-5beta-cholestanate [cytosol] + ATP [cytosol] + H2O [cytosol] → 3alpha,7alpha,12alpha-trihydroxy-5beta-cholestanate [peroxisome] + ADP [cytosol] + Pi [cytosol]
   Genes: ABCD3

2040. HMR_1656
   choloyl-CoA [cytosol] → choloyl-CoA [peroxisome]

2041. (reversible)
   choloyl-CoA [peroxisome] → choloyl-CoA [cytosol]

2042. HMR 7758
   choloyl-CoA [cytosol] + H+ [inner mitochondria] → choloyl-CoA [mitochondria] + H+ [mitochondria]
   Genes: DBI

2043. ATP-Binding Cassette (ABC) Tcdb:3.A.1.203.3
   ATP [cytosol] + choloyl-CoA [cytosol] + H2O [cytosol] → ADP [cytosol] + choloyl-CoA [peroxisome] + H+ [cytosol] + Pi [cytosol]
   Genes: ABCD1

2044. HMR_1679
   5beta-cholestane-3alpha,7alpha-diol [cytosol] → 5beta-cholestane-3alpha,7alpha-diol [mitochondria]

2045. (reversible)
   5beta-cholestane-3alpha,7alpha-diol [mitochondria] → 5beta-cholestane-3alpha,7alpha-diol [cytosol]

2046. HMR_1695
   3alpha,7alpha-dihydroxy-5beta-cholestanate [cytosol] → 3alpha,7alpha-dihydroxy-5beta-cholestanate [endoplasmic reticulum]

2047. (reversible)
   3alpha,7alpha-dihydroxy-5beta-cholestanate [endoplasmic reticulum] → 3alpha,7alpha-dihydroxy-5beta-cholestanate [cytosol]

2048. HMR_1696
   3alpha,7alpha-dihydroxy-5beta-cholestanate [cytosol] + ATP [cytosol] + H2O [cytosol] → 3alpha,7alpha-dihydroxy-5beta-cholestanate [peroxisome] + ADP [cytosol] + Pi [cytosol]
   Genes: ABCD3

2049. ATP-Binding Cassette (ABC) Tcdb:3.A.1.203.1
   3alpha,7alpha-dihydroxy-5beta-cholestanate [cytosol] + ATP [cytosol] + H2O [cytosol] → 3alpha,7alpha-dihydroxy-5beta-cholestanate [peroxisome] + ADP [cytosol] + H+ [cytosol] + Pi [cytosol]
   Genes: ABCD3

2050. Transport of 3Alpha, 7Alpha-Dihydroxy-5Beta-Cholestanate, Active Transport
   3alpha,7alpha-dihydroxy-5beta-cholestanate [cytosol] + ATP [cytosol] + H2O [cytosol] → ADP [cytosol] + H+ [cytosol] + Pi [cytosol] + 3alpha,7alpha-dihydroxy-5beta-cholestanate [extracellular]
   Genes: ABCC3

2051. (arm)
   3alpha,7alpha-dihydroxy-5beta-cholestanate → pmet_HMR_1694  (cytosol)
   Genes: ACAA1 or HADHB or ACAA2

2052. (No1)
   1.8769e-05 prot_P09110 [extracellular] + pmet_HMR_1694 [cytosol] → 3alpha,7alpha-dihydroxy-5beta-cholestanate [mitochondria]
   Genes: ACAA1

2053. (reversible) (arm)
   3alpha,7alpha-dihydroxy-5beta-cholestanate → pmet_HMR_1694_REV  (mitochondria)
   Genes: ACAA1 or HADHB or ACAA2

2054. (reversible) (No1)
   1.8769e-05 prot_P09110 [extracellular] + pmet_HMR_1694_REV [mitochondria] → 3alpha,7alpha-dihydroxy-5beta-cholestanate [cytosol]
   Genes: ACAA1

2055. (reversible) (No2)
   1.8769e-05 prot_P55084 [extracellular] + pmet_HMR_1694_REV [mitochondria] → 3alpha,7alpha-dihydroxy-5beta-cholestanate [cytosol]
   Genes: HADHB

2056. (reversible) (No3)
   1.8769e-05 prot_P42765 [extracellular] + pmet_HMR_1694_REV [mitochondria] → 3alpha,7alpha-dihydroxy-5beta-cholestanate [cytosol]
   Genes: ACAA2

2057. (No2)
   1.8769e-05 prot_P55084 [extracellular] + pmet_HMR_1694 [cytosol] → 3alpha,7alpha-dihydroxy-5beta-cholestanate [mitochondria]
   Genes: HADHB

2058. (No3)
   1.8769e-05 prot_P42765 [extracellular] + pmet_HMR_1694 [cytosol] → 3alpha,7alpha-dihydroxy-5beta-cholestanate [mitochondria]
   Genes: ACAA2

2059. HMR_1895
   ATP [endoplasmic reticulum] + bilirubin-bisglucuronoside [endoplasmic reticulum] + H2O [endoplasmic reticulum] → ADP [endoplasmic reticulum] + bilirubin-bisglucuronoside [extracellular] + Pi [endoplasmic reticulum]
   Genes: ABCC1

2060. HMR 1897
   ATP [endoplasmic reticulum] + bilirubin-monoglucuronoside [endoplasmic reticulum] + H2O [endoplasmic reticulum] → ADP [endoplasmic reticulum] + bilirubin-monoglucuronoside [extracellular] + Pi [endoplasmic reticulum]
   Genes: ABCC1

2061. HMR 9581
   guanidine [cytosol] → guanidine [extracellular]
   Genes: SLC22A3

2062. HMR 9582
   guanidine [extracellular] + H+ [extracellular] → guanidine [cytosol] + H+ [cytosol]
   Genes: SLC47A1

2063. (reversible)
   guanidine [extracellular] → guanidine [cytosol]
   Genes: SLC22A3

2064. HMR 9583
   metformin [cytosol] → metformin [extracellular]
   Genes: SLC22A1

2065. HMR 9584
   H+ [extracellular] + metformin [extracellular] → H+ [cytosol] + metformin [cytosol]
   Genes: SLC47A1

2066. (reversible)
   metformin [extracellular] → metformin [cytosol]
   Genes: SLC22A1

2067. HMR 0194
   ATP [cytosol] + H2O [cytosol] + tridecylic acid [cytosol] → ADP [cytosol] + Pi [cytosol] + tridecylic acid [extracellular]
   Genes: ABCA1

2068. (arm)
   tridecylic acid → pmet_HMR_0191  (extracellular)
   Genes: FABP3 or SLC27A1 or SLC27A3 or FABP5 or SLC27A4 or FABP6

2069. (No1)
   4.6296e-05 prot_P05413 [extracellular] + pmet_HMR_0191 [extracellular] → tridecylic acid [cytosol]
   Genes: FABP3

2070. (No2)
   4.6296e-05 prot_Q6PCB7 [extracellular] + pmet_HMR_0191 [extracellular] → tridecylic acid [cytosol]
   Genes: SLC27A1

2071. (No3)
   4.6296e-05 prot_Q5K4L6 [extracellular] + pmet_HMR_0191 [extracellular] → tridecylic acid [cytosol]
   Genes: SLC27A3

2072. (No4)
   4.6296e-05 prot_Q01469 [extracellular] + pmet_HMR_0191 [extracellular] → tridecylic acid [cytosol]
   Genes: FABP5

2073. (No5)
   4.6296e-05 prot_Q6P1M0 [extracellular] + pmet_HMR_0191 [extracellular] → tridecylic acid [cytosol]
   Genes: SLC27A4

2074. (No6)
   4.6296e-05 prot_P51161 [extracellular] + pmet_HMR_0191 [extracellular] → tridecylic acid [cytosol]
   Genes: FABP6

2075. HMR_0198
   ATP [cytosol] + H2O [cytosol] + myristic acid [cytosol] → ADP [cytosol] + myristic acid [extracellular] + Pi [cytosol]
   Genes: ABCA1

2076. (arm)
   myristic acid → pmet_HMR_0195  (extracellular)
   Genes: FABP3 or SLC27A1 or SLC27A3 or FABP5 or SLC27A4 or FABP6

2077. (No1)
   4.6296e-05 prot_P05413 [extracellular] + pmet_HMR_0195 [extracellular] → myristic acid [cytosol]
   Genes: FABP3

2078. ATP-Binding Cassette (ABC) Tcdb:3.A.1.211.1, EC 2.3.1.86
   ATP [cytosol] + H2O [cytosol] + myristic acid [cytosol] → ADP [cytosol] + H+ [cytosol] + myristic acid [extracellular] + Pi [cytosol]
   Genes: ABCA1

2079. (No2)
   4.6296e-05 prot_Q6PCB7 [extracellular] + pmet_HMR_0195 [extracellular] → myristic acid [cytosol]
   Genes: SLC27A1

2080. (No3)
   4.6296e-05 prot_Q5K4L6 [extracellular] + pmet_HMR_0195 [extracellular] → myristic acid [cytosol]
   Genes: SLC27A3

2081. (No4)
   4.6296e-05 prot_Q01469 [extracellular] + pmet_HMR_0195 [extracellular] → myristic acid [cytosol]
   Genes: FABP5

2082. (No5)
   4.6296e-05 prot_Q6P1M0 [extracellular] + pmet_HMR_0195 [extracellular] → myristic acid [cytosol]
   Genes: SLC27A4

2083. (No6)
   4.6296e-05 prot_P51161 [extracellular] + pmet_HMR_0195 [extracellular] → myristic acid [cytosol]
   Genes: FABP6

2084. HMR 0211
   ATP [cytosol] + H2O [cytosol] + physeteric acid [cytosol] → ADP [cytosol] + physeteric acid [extracellular] + Pi [cytosol]
   Genes: ABCA1

2085. (arm)
   physeteric acid → pmet_HMR_0208  (extracellular)
   Genes: FABP3 or SLC27A1 or SLC27A3 or FABP5 or SLC27A4 or FABP6

2086. (No1)
   4.6296e-05 prot_P05413 [extracellular] + pmet_HMR_0208 [extracellular] → physeteric acid [cytosol]
   Genes: FABP3

2087. (No2)
   4.6296e-05 prot_Q6PCB7 [extracellular] + pmet_HMR_0208 [extracellular] → physeteric acid [cytosol]
   Genes: SLC27A1

2088. (No3)
   4.6296e-05 prot_Q5K4L6 [extracellular] + pmet_HMR_0208 [extracellular] → physeteric acid [cytosol]
   Genes: SLC27A3

2089. (No4)
   4.6296e-05 prot_Q01469 [extracellular] + pmet_HMR_0208 [extracellular] → physeteric acid [cytosol]
   Genes: FABP5

2090. (No5)
   4.6296e-05 prot_Q6P1M0 [extracellular] + pmet_HMR_0208 [extracellular] → physeteric acid [cytosol]
   Genes: SLC27A4

2091. (No6)
   4.6296e-05 prot_P51161 [extracellular] + pmet_HMR_0208 [extracellular] → physeteric acid [cytosol]
   Genes: FABP6

2092. HMR 0215
   ATP [cytosol] + H2O [cytosol] + pentadecylic acid [cytosol] → ADP [cytosol] + pentadecylic acid [extracellular] + Pi [cytosol]
   Genes: ABCA1

2093. (arm)
   pentadecylic acid → pmet_HMR_0212  (extracellular)
   Genes: FABP3 or SLC27A1 or SLC27A3 or FABP5 or SLC27A4 or FABP6

2094. (No1)
   4.6296e-05 prot_P05413 [extracellular] + pmet_HMR_0212 [extracellular] → pentadecylic acid [cytosol]
   Genes: FABP3

2095. (No2)
   4.6296e-05 prot_Q6PCB7 [extracellular] + pmet_HMR_0212 [extracellular] → pentadecylic acid [cytosol]
   Genes: SLC27A1

2096. (No3)
   4.6296e-05 prot_Q5K4L6 [extracellular] + pmet_HMR_0212 [extracellular] → pentadecylic acid [cytosol]
   Genes: SLC27A3

2097. (No4)
   4.6296e-05 prot_Q01469 [extracellular] + pmet_HMR_0212 [extracellular] → pentadecylic acid [cytosol]
   Genes: FABP5

2098. (No5)
   4.6296e-05 prot_Q6P1M0 [extracellular] + pmet_HMR_0212 [extracellular] → pentadecylic acid [cytosol]
   Genes: SLC27A4

2099. (No6)
   4.6296e-05 prot_P51161 [extracellular] + pmet_HMR_0212 [extracellular] → pentadecylic acid [cytosol]
   Genes: FABP6

2100. HMR_0224
   ATP [cytosol] + H2O [cytosol] + palmitate [cytosol] → ADP [cytosol] + palmitate [extracellular] + Pi [cytosol]
   Genes: ABCA1

2101. (arm)
   palmitate → pmet_HMR_0216  (extracellular)
   Genes: FABP3 or SLC27A1 or SLC27A3 or FABP5 or SLC27A4 or FABP6

2102. (No1)
   0.010684 prot_P05413 [extracellular] + pmet_HMR_0216 [extracellular] → palmitate [cytosol]
   Genes: FABP3

2103. ATP-Binding Cassette (ABC) Tcdb:3.A.1.211.1, EC 1.3.3.6
   ATP [cytosol] + H2O [cytosol] + palmitate [cytosol] → ADP [cytosol] + H+ [cytosol] + palmitate [extracellular] + Pi [cytosol]
   Genes: ABCA1

2104. (arm)
   Na+ + palmitate → pmet_HMR_8939  (extracellular)
   Genes: SLC27A1 or SLC27A3 or SLC27A4

2105. (No1)
   0.010684 prot_Q6PCB7 [extracellular] + pmet_HMR_8939 [extracellular] → Na+ [cytosol] + palmitate [cytosol]
   Genes: SLC27A1

2106. ATP-Binding Cassette (ABC) Tcdb:3.A.1.203.3
   ATP [cytosol] + H2O [cytosol] + palmitate [cytosol] → ADP [cytosol] + H+ [cytosol] + palmitate [peroxisome] + Pi [cytosol]
   Genes: ABCD1

2107. HMR_9678
   palmitate [peroxisome] → palmitate [cytosol]

2108. (No2)
   0.010684 prot_Q5K4L6 [extracellular] + pmet_HMR_8939 [extracellular] → Na+ [cytosol] + palmitate [cytosol]
   Genes: SLC27A3

2109. (No3)
   0.010684 prot_Q6P1M0 [extracellular] + pmet_HMR_8939 [extracellular] → Na+ [cytosol] + palmitate [cytosol]
   Genes: SLC27A4

2110. Transport of Hexadecanoate (No1)
   ATP [cytosol] + CoA [cytosol] + palmitate [extracellular] + 4.6296e-05 prot_Q6P1M0 [extracellular] → AMP [cytosol] + palmitoyl-CoA [cytosol] + PPi [cytosol]
   Genes: SLC27A4

2111. HMR_3011
   ATP [cytosol] + H2O [cytosol] + palmitoyl-CoA [cytosol] → ADP [cytosol] + palmitoyl-CoA [peroxisome] + Pi [cytosol]
   Genes: IDH3G or PDZD4 or ABCD1 or SLC6A8 or SSR4 or BCAP31 or PLXNB3 or L1CAM

2112. Transport of Palmitoylcoa into Peroxisomes
   ATP [cytosol] + H2O [cytosol] + palmitoyl-CoA [cytosol] → ADP [cytosol] + H+ [cytosol] + palmitoyl-CoA [peroxisome] + Pi [cytosol]
   Genes: ABCD1

2113. (No2)
   0.010684 prot_Q6PCB7 [extracellular] + pmet_HMR_0216 [extracellular] → palmitate [cytosol]
   Genes: SLC27A1

2114. (No3)
   0.010684 prot_Q5K4L6 [extracellular] + pmet_HMR_0216 [extracellular] → palmitate [cytosol]
   Genes: SLC27A3

2115. (No4)
   0.010684 prot_Q01469 [extracellular] + pmet_HMR_0216 [extracellular] → palmitate [cytosol]
   Genes: FABP5

2116. (No5)
   0.010684 prot_Q6P1M0 [extracellular] + pmet_HMR_0216 [extracellular] → palmitate [cytosol]
   Genes: SLC27A4

2117. (No6)
   0.010684 prot_P51161 [extracellular] + pmet_HMR_0216 [extracellular] → palmitate [cytosol]
   Genes: FABP6

2118. HMR_0231
   ATP [cytosol] + H2O [cytosol] + palmitolate [cytosol] → ADP [cytosol] + palmitolate [extracellular] + Pi [cytosol]
   Genes: ABCA1

2119. (arm)
   palmitolate → pmet_HMR_0225  (extracellular)
   Genes: FABP3 or SLC27A1 or SLC27A3 or FABP5 or SLC27A4 or FABP6

2120. (No1)
   4.6296e-05 prot_P05413 [extracellular] + pmet_HMR_0225 [extracellular] → palmitolate [cytosol]
   Genes: FABP3

2121. ATP-Binding Cassette (ABC) Tcdb:3.A.1.211.1
   ATP [cytosol] + H2O [cytosol] + palmitolate [cytosol] → ADP [cytosol] + H+ [cytosol] + palmitolate [extracellular] + Pi [cytosol]
   Genes: ABCA1

2122. Transport of Hexadecenoate (N-C16:1) via Carnitine Antiport, Mitochondrial, EC 2.7.1.91
   L-carnitine [mitochondria] + palmitolate [cytosol] → L-carnitine [cytosol] + palmitolate [mitochondria]

2123. HMR_8676
   L-carnitine [cytosol] → L-carnitine [extracellular]
   Genes: SLC22A4 or SLC22A5

2124. HMR_8677
   L-carnitine [extracellular] + Na+ [extracellular] → L-carnitine [cytosol] + Na+ [cytosol]
   Genes: SLC22A5

2125. HMR_2590
   L-carnitine [cytosol] → L-carnitine [mitochondria]
   Genes: SLC25A20 or SLC22A5

2126. (reversible) (arm)
   butyryl-CoA [cytosol] + L-carnitine [mitochondria] → pmet_HMR_0158_REV [cytosol]
   Genes: ELOVL5 or AGPAT4 or PNPLA3 or TAFAZZIN or LPCAT3 or LPGAT1 or MBOAT7 or ESCO1 or MBOAT2 or EGFR or OXSM or AGPAT3 or SLC33A1 or ELOVL6 or ESCO2 or LPCAT4 or HYAL3 or ELOVL2

2127. (reversible) (No1)
   1.8519e-05 prot_Q9NYP7 [extracellular] + pmet_HMR_0158_REV [cytosol] → butyryl-CoA [mitochondria] + L-carnitine [cytosol]
   Genes: ELOVL5

2128. (arm)
   butyryl-CoA [mitochondria] + L-carnitine [cytosol] → pmet_HMR_0158 [mitochondria]
   Genes: ELOVL5 or AGPAT4 or PNPLA3 or TAFAZZIN or LPCAT3 or LPGAT1 or MBOAT7 or ESCO1 or MBOAT2 or EGFR or OXSM or AGPAT3 or SLC33A1 or ELOVL6 or ESCO2 or LPCAT4 or HYAL3 or ELOVL2

2129. (No1)
   1.8519e-05 prot_Q9NYP7 [extracellular] + pmet_HMR_0158 [mitochondria] → butyryl-CoA [cytosol] + L-carnitine [mitochondria]
   Genes: ELOVL5

2130. (No2)
   1.8519e-05 prot_Q9NRZ5 [extracellular] + pmet_HMR_0158 [mitochondria] → butyryl-CoA [cytosol] + L-carnitine [mitochondria]
   Genes: AGPAT4

2131. (No3)
   3.1095e-08 prot_Q9NST1 [extracellular] + pmet_HMR_0158 [mitochondria] → butyryl-CoA [cytosol] + L-carnitine [mitochondria]
   Genes: PNPLA3

2132. (No4)
   pmet_HMR_0158 [mitochondria] + 5.0413e-07 prot_Q16635 [extracellular] → butyryl-CoA [cytosol] + L-carnitine [mitochondria]
   Genes: TAFAZZIN

2133. (No5)
   0.00038389 prot_Q6P1A2 [extracellular] + pmet_HMR_0158 [mitochondria] → butyryl-CoA [cytosol] + L-carnitine [mitochondria]
   Genes: LPCAT3

2134. (No6)
   1.8519e-05 prot_Q92604 [extracellular] + pmet_HMR_0158 [mitochondria] → butyryl-CoA [cytosol] + L-carnitine [mitochondria]
   Genes: LPGAT1

2135. (No7)
   1.8519e-05 prot_Q96N66 [extracellular] + pmet_HMR_0158 [mitochondria] → butyryl-CoA [cytosol] + L-carnitine [mitochondria]
   Genes: MBOAT7

2136. (No8)
   1.8519e-05 prot_Q5FWF5 [extracellular] + pmet_HMR_0158 [mitochondria] → butyryl-CoA [cytosol] + L-carnitine [mitochondria]
   Genes: ESCO1

2137. (No9)
   1.8519e-05 prot_Q6ZWT7 [extracellular] + pmet_HMR_0158 [mitochondria] → butyryl-CoA [cytosol] + L-carnitine [mitochondria]
   Genes: MBOAT2

2138. (No10)
   7.0146e-07 prot_P00533 [extracellular] + pmet_HMR_0158 [mitochondria] → butyryl-CoA [cytosol] + L-carnitine [mitochondria]
   Genes: EGFR